One subsystem of Listeria_monocytogenes_SLCC_7179 (opencobra/cobratoolbox), a genome-scale metabolic model of Listeria monocytogenes: 12 reactions and 11 genes.

reaction | equation | compartment | EC | gene rule | PMID
ATP phosphoribosyltransferase | ATP + 5-Phospho-alpha-D-ribose 1-diphosphate -> Diphosphate + 1-(5-Phosphoribosyl)-ATP | cytosol | 2.4.2.17 | 879090.7.peg.546 and 879090.7.peg.547 | -
phosphoribosyl-ATP pyrophosphatase | H2O + 1-(5-Phosphoribosyl)-ATP -> H+ + Diphosphate + 1-(5-Phosphoribosyl)-AMP | cytosol | 3.6.1.31 | 879090.7.peg.539 and 879090.7.peg.540 | -
phosphoribosyl-AMP cyclohydrolase | H2O + 1-(5-Phosphoribosyl)-AMP -> 1-(5-Phosphoribosyl)-5-[(5-phosphoribosylamino)methylideneamino]imidazole-4-carboxamide | cytosol | 3.5.4.19 | 879090.7.peg.539 and 879090.7.peg.540 | -
1-(5-phosphoribosyl)-5-[(5-phosphoribosylamino)methylideneamino)imidazole-4-carboxamide isomerase | 1-(5-Phosphoribosyl)-5-[(5-phosphoribosylamino)methylideneamino]imidazole-4-carboxamide <-> 5-[(5-phospho-1-deoxyribulos-1-ylamino)methylideneamino]-1-(5-phosphoribosyl)imidazole-4-carboxamide | cytosol | 5.3.1.16 | 879090.7.peg.542 | -
Imidazole-glycerol-3-phosphate synthase | L-glutamine + 5-[(5-phospho-1-deoxyribulos-1-ylamino)methylideneamino]-1-(5-phosphoribosyl)imidazole-4-carboxamide -> H+ + L-glutamate(1-) + 5-Amino-1-(5-Phospho-D-ribosyl)imidazole-4-carboxamide + D-erythro-1-(Imidazol-4-yl)glycerol 3-phosphate | cytosol | 2.4.2.-, 4.1.3.-, 4.3.2. | 879090.7.peg.543 | -
imidazoleglycerol-phosphate dehydratase | D-erythro-1-(Imidazol-4-yl)glycerol 3-phosphate -> H2O + 3-(Imidazol-4-yl)-2-oxopropyl phosphate | cytosol | 4.2.1.19 | 879090.7.peg.544 | -
Histidinol-phosphate aminotransferase (EC 2.6.1.9) | 2-Oxoglutarate + L-Histidinol phosphate <-> L-glutamate(1-) + 3-(Imidazol-4-yl)-2-oxopropyl phosphate | cytosol | 2.6.1.9 | 879090.7.peg.1900 | -
histidinol-phosphatase | H2O + L-Histidinol phosphate -> phosphate + L-Histidinol | cytosol | 3.1.3.15 | 879090.7.peg.548 | -
histidinol dehydrogenase | H2O + 2 NAD+ + L-Histidinol -> 3 H+ + 2 NADH + L-histidine | cytosol | 1.1.1.23 | 879090.7.peg.545 | -
L-histidinol:NAD+ oxidoreductase | NAD+ + L-Histidinol <-> H+ + NADH + L-Histidinal | cytosol | - | 879090.7.peg.545 | -
L-histidinal:NAD+ oxidoreductase | H2O + NAD+ + L-Histidinal -> 2 H+ + NADH + L-histidine | cytosol | - | 879090.7.peg.545 | -
iad[c] amidohydrolase | H2O + Indole-3-acetamide -> Ammonium + indole-3-acetate | cytosol | - | 879090.7.peg.279 | -

Subsystem: Histidine metabolism